Path2Models BMID000000141262: Aminobenzoate degradation
Organism: Zymomonas mobilis subsp. mobilis (strain ATCC 31821 / ZM4 / CP4)
7 reactions and 7 genes.
The model assigns no subsystems; reactions are grouped by the KEGG pathway of their KEGG reaction, so a group may be only a fragment of its pathway. Arrows are two-way because the pipeline did not curate directions.

- H2O + 4-nitrophenyl phosphate <-> H(+) + 4-nitrophenolate + phosphate in the intracellular. 4-Nitrophenyl phosphate phosphohydrolase (EC 3.1.3.1, 3.1.3.2, 3.1.3.41), encoded by ZMO0938 or ZMO0061 or ZMO0130.
- 2 H2O + benzonitrile <-> NH4(+) + benzoate in the intracellular. Nitrile aminohydrolase (EC 3.5.5.1, 3.5.5.5, 3.5.5.7), encoded by ZMO1207.
- (S)-mandelate <-> (R)-mandelate in the intracellular. mandelate racemase (EC 5.1.2.2), encoded by ZMO1264.
- H2O + 4-sulfomuconolactone <-> H(+) + maleylacetate + HSO(3)(-) in the intracellular. R05420 (EC 3.1.1.-, 3.1.1.92), encoded by ZMO0893.
- H2O + 3,4-dihydroxybenzoate + formaldehyde + NAD(+) <-> H(+) + NADH(2-) + dioxygen + vanillate in the intracellular. vanillate:oxygen oxidoreductase (demethylating) (EC 1.14.13.82), encoded by ZMO0456.
- H(+) + cob(I)alamin + vanillate <-> 3,4-dihydroxybenzoate + Methylcobalamin in the intracellular. R07668 (EC 2.1.1.-), encoded by ZMO0456.
- 3,4-dihydroxybenzoate + 5-methyltetrahydrofolate(2-) <-> (6S)-5,6,7,8-tetrahydrofolate + vanillate in the intracellular. RXN-2.c (EC 2.1.1.-), encoded by ZMO0456.